P1_D9 (Mvgnu/glyclact): Cysteine Metabolism
Organism: an organism or community that the file does not name
16 reactions and 33 genes.
The model file names no subsystems; reactions are grouped by the subsystem or pathway that their identifiers have in BiGG, VMH, KEGG or MetaCyc, so a group may be only a fragment of its pathway.

1. Alanyl aminopeptidase (cys-gly) (AMPTASECG), EC 3.4.11.1, 3.4.11.2, 3.4.11.23, 3.4.13.-, 3.4.13.18
   Cys Gly + H2O → L-Cysteine + Glycine  (cytosol)
   Genes: CLLMHNFB_00335 or CLLMHNFB_00940 or CLLMHNFB_01486 or CLLMHNFB_01796 or CLLMHNFB_02261 or CLLMHNFB_03597 or CLLMHNFB_03604

2. Cysteine Desulfhydrase (CYSDS), EC 4.4.1.1, 4.4.1.28, 4.4.1.8
   L-Cysteine + H2O → Hydrogen sulfide + Ammonium + Pyruvate  (cytosol)
   Genes: CLLMHNFB_02072 or CLLMHNFB_02935 or CLLMHNFB_04229

3. Cysteine synthase (CYSS), EC 2.5.1.47, 2.5.1.65
   O-Acetyl-L-serine + Hydrogen sulfide → Acetate + L-Cysteine + H+  (cytosol)
   Genes: CLLMHNFB_01144 or CLLMHNFB_03693 or CLLMHNFB_03701

4. Cysteine desulfurase (CYSDSF)
   L-Cysteine ⇌ L-Alanine + Sulfur  (cytosol)
   Genes: CLLMHNFB_03597

5. Cysteine transaminase (CYSTA), EC 2.6.1.1, 2.6.1.3
   2-Oxoglutarate + L-Cysteine → L-Glutamate + Mercaptopyruvate  (cytosol)
   Genes: CLLMHNFB_00331

6. 3-mercaptopyruvate sulfurtransferase (MCPST), EC 2.8.1.2
   Hydrogen cyanide + Mercaptopyruvate → H+ + Pyruvate + Thiocyanate  (cytosol)
   Genes: CLLMHNFB_03609

7. D-cysteine desulfhydrase (CYSDDS), EC 4.4.1.15
   D-Cysteine + H2O → Hydrogen sulfide + Ammonium + Pyruvate  (cytosol)
   Genes: CLLMHNFB_03415

8. Sulfate adenyltransferase (SADT2), EC 2.7.7.4
   ATP + GTP + H2O + Sulfate → Adenosine 5'-phosphosulfate + GDP + Phosphate + Diphosphate  (cytosol)
   Genes: CLLMHNFB_03933 or (CLLMHNFB_03933 and CLLMHNFB_03934)

9. Adenylyl-sulfate kinase (ADSK), EC 2.7.1.25
   Adenosine 5'-phosphosulfate + ATP → ADP + H+ + 3'-Phosphoadenylyl sulfate  (cytosol)
   Genes: CLLMHNFB_03935

10. Phosphoadenylyl-sulfate reductase (thioredoxin) (PAPSR), EC 1.8.4.8
   3'-Phosphoadenylyl sulfate + Reduced thioredoxin → 2 H+ + Adenosine 3',5'-bisphosphate + Sulfite + Oxidized thioredoxin  (cytosol)
   Genes: CLLMHNFB_00232 or CLLMHNFB_00403 or CLLMHNFB_01204 or (CLLMHNFB_03539 and CLLMHNFB_03931) or (CLLMHNFB_03931 and CLLMHNFB_04532)

11. 3',5'-bisphosphate nucleotidase (BPNT), EC 3.1.3.7, 3.1.3.97
   H2O + Adenosine 3',5'-bisphosphate → AMP + Phosphate  (cytosol)
   Genes: CLLMHNFB_01412

12. Sulfite reductase (NADPH2) (SULR), EC 1.8.1.2
   5 H+ + 3 NADPH + Sulfite → 3 H2O + Hydrogen sulfide + 3 NADP+  (cytosol)
   Genes: CLLMHNFB_03929 and CLLMHNFB_03930

13. Phosphoadenylyl-sulfate reductase (glutaredoxin) (PAPSR2), EC 1.8.4.8
   Glutaredoxin (reduced) + 3'-Phosphoadenylyl sulfate → Glutaredoxin (oxidized) + 2 H+ + Adenosine 3',5'-bisphosphate + Sulfite  (cytosol)
   Genes: CLLMHNFB_00266 or CLLMHNFB_03931 or CLLMHNFB_04186 or CLLMHNFB_04581 or (CLLMHNFB_00266 and CLLMHNFB_03931) or (CLLMHNFB_02008 and CLLMHNFB_03931) or (CLLMHNFB_03931 and CLLMHNFB_04581)

14. Serine O-acetyltransferase (SERAT), EC 2.3.1.30
   Acetyl-CoA + L-Serine ⇌ O-Acetyl-L-serine + CoA  (cytosol)
   Genes: CLLMHNFB_02011

15. O-acetyl-L-serine sulfhydrylase (SLCYSS), EC 2.5.1.47
   O-Acetyl-L-serine + Thiosulfate → Acetate + S-Sulfo-L-cysteine  (cytosol)
   Genes: CLLMHNFB_03693

16. S-sulfo-L-cysteine sulfite lyase (SCYSSL)
   2 Reduced glutathione + S-Sulfo-L-cysteine → L-Cysteine + Oxidized glutathione + H+ + Sulfite  (cytosol)

Genes: CLLMHNFB_03935, CLLMHNFB_00335, CLLMHNFB_00940, CLLMHNFB_01486, CLLMHNFB_01796, CLLMHNFB_02261, CLLMHNFB_03597, CLLMHNFB_03604, CLLMHNFB_01412, CLLMHNFB_03415, CLLMHNFB_02072, CLLMHNFB_02935, CLLMHNFB_04229, CLLMHNFB_01144, CLLMHNFB_03693, CLLMHNFB_03701, CLLMHNFB_00331, CLLMHNFB_03609, CLLMHNFB_00232, CLLMHNFB_00403, CLLMHNFB_01204, CLLMHNFB_03539, CLLMHNFB_03931, CLLMHNFB_04532, CLLMHNFB_00266, CLLMHNFB_04186, CLLMHNFB_04581, CLLMHNFB_02008, CLLMHNFB_03933, CLLMHNFB_03934, CLLMHNFB_02011, CLLMHNFB_03929, CLLMHNFB_03930